Pathway: Integrated stress response (ISR) signaling pathway - Rhodococcus sp. 21391
KEGG pathway rhzq04156
Organism: Rhodococcus sp. 21391 (Prokaryotes > Bacteria > Actinomycetota > Rhodococcus)
Derived from the reference map by orthology, which does not show that the pathway is active here.
Only part of this genome's gene assignments is listed here.
Class: Cellular Processes > Cell growth and death

[Genes]
dnaK (GO592_14435): molecular chaperone DnaK [K04043]
dnaK (GO592_22275): molecular chaperone DnaK [K04043]
dnaK (GO592_34320): molecular chaperone DnaK [K04043]
dnaK (GO592_37405): molecular chaperone DnaK [K04043]
dnaK (GO592_42625): molecular chaperone DnaK [K04043]
groL (GO592_03835): chaperonin GroEL [K04077; EC 5.6.1.7]
groL (GO592_11385): chaperonin GroEL [K04077; EC 5.6.1.7]
groL (GO592_18675): chaperonin GroEL [K04077; EC 5.6.1.7]
htpG (GO592_20305): molecular chaperone HtpG [K04079]
